Phenylalanine, tyrosine and tryptophan biosynthesis in Streptococcus sp. 1643
Subsystem of 2576376.3 (emmamglass/PATHGENN), a genome-scale metabolic model of Streptococcus sp. 1643. It holds 19 reactions and 32 genes.
The model file names no subsystems; reactions are grouped by the subsystem or pathway that their identifiers have in BiGG, VMH, KEGG or MetaCyc, so a group may be only a fragment of its pathway.
Identifiers like dho:Dia5BBH33_14200 are KEGG genes, often of other species, which seem to stand in for this genome's matching genes.

reaction | equation | compartment | EC | gene rule | PMID
rxn19253_c: L-Arogenate hydro-lyase (decarboxylating) | H+ + Pretyrosine -> CO2 + L-Phenylalanine + H2O | cytosol | 4.2.1.51, 4.2.1.91 | dho:Dia5BBH33_14200 or yro:CH64_3411 or fva:FV113G1_16900 or stv:V470_03450 or salu:DC74_6424 or cace:CACET_c30780 or ean:Eab7_1174 or rua:D1823_21630 or vsa:VSAL_I1534 | -
rxn27110_c: Shikimate 5-Dehydrogenase | Shikimate + NADP <-> 3-Dehydroshikimate + NADPH + H+ | cytosol | 1.1.1.25, 1.1.1.282 | stv:V470_03415 | -
rxn30580_c: 3-DEHYDROQUINATE-DEHYDRATASE-RXN | 5-Dehydroquinate <-> H2O + 3-Dehydroshikimate | cytosol | 4.2.1.10 | stv:V470_03410 | -
rxn37694_c: L-arogenate:2-oxoglutarate aminotransferase | Oxaloacetate + Pretyrosine <-> L-Aspartate + Prephenate | cytosol | 2.6.1.57, 2.6.1.78 | mdv:C5Q96_00430 | -
rxn33346_c: Prephenate Dehydratase | Prephenate + H+ -> Phenylpyruvate + H2O + CO2 | cytosol | 4.2.1.51, 4.2.1.91 | dho:Dia5BBH33_14200 or yro:CH64_3411 or fva:FV113G1_16900 or stv:V470_03450 or salu:DC74_6424 or cace:CACET_c30780 or ean:Eab7_1174 or rua:D1823_21630 or vsa:VSAL_I1534 | -
rxn33078_c: Prephenate Dehydrogenase | NAD + Prephenate -> p-hydroxyphenylpyruvate + NADH + CO2 | cytosol | 1.3.1.12 | sor:SOR_0754 | -
rxn38069_c: Dahpsyn-Rxn.N | D-Erythrose4-phosphate + H2O + Phosphoenolpyruvate -> DAHP + Phosphate | cytosol | 2.5.1.54, 4.1.2.15 | sor:SOR_0541 or sor:SOR_0542 | -
rxn32559_c: 3-Dehydroquinate-Synthase-Rxn.D | DAHP -> Phosphate + 5-Dehydroquinate | cytosol | 4.2.3.4 | stv:V470_03420 | -
rxn38710_c: ATP:shikimate 3-phosphotransferase | ATP + Shikimate <-> 3-phosphoshikimate + ADP + H+ | cytosol | 2.7.1.71 | sor:SOR_0757 | -
rxn33166_c: 3-Phosphoshikimate 1-Carboxyvinyltransferase | Phosphoenolpyruvate + 3-phosphoshikimate -> Phosphate + 5-O--1-Carboxyvinyl-3-phosphoshikimate | cytosol | 2.5.1.19 | stv:V470_03440 | -
rxn32460_c: Chorismate Synthase | 5-O--1-Carboxyvinyl-3-phosphoshikimate -> Phosphate + Chorismate | cytosol | 4.2.3.5 | stv:V470_03425 | -
rxn38043_c: ANS | Chorismate + L-Glutamine -> Anthranilate + Pyruvate + L-Glutamate + H+ | cytosol | 4.1.3.27 | sor:SOR_0473 or sen:SACE_5354 or sor:SOR_0474 or bxe:Bxe_A0954 | -
rxn38274_c: ANPRT | Anthranilate + PRPP -> N-5-phosphoribosyl-anthranilate + PPi + H+ | cytosol | 2.4.2.18 | sor:SOR_0475 or daa:AKL17_1428 | -
rxn28082_c: Pra Isomerase | N-5-phosphoribosyl-anthranilate <-> 1-(2-carboxyphenylamino)-1-deoxyribulose 5-phosphate | cytosol | 5.3.1.24 | snx:SPNOXC15960 or llj:LG36_0914 | -
rxn33706_c: 1-(2-Carboxyphenylamino)-1-deoxy-D-ribulose-5-phosphate | H+ + 1-(2-carboxyphenylamino)-1-deoxyribulose 5-phosphate -> H2O + CO2 + Indoleglycerol phosphate | cytosol | 4.1.1.48 | sgw:D7D53_06510 | -
rxn33281_c: (1S,2R)-1-C-(Indol-3-Yl)Glycerol 3-Phosphate D-Glyceraldehyde-3-Phosphate-Lyase | Indoleglycerol phosphate <-> indol + Glyceraldehyde3-phosphate | cytosol | 4.1.2.8, 4.2.1.20 | stv:V470_02090 or sjj:SPJ_1719 or stv:V470_02125 | -
rxn30979_c: L-Serine hydro-lyase (adding indoleglycerol-phosphate) | L-Serine + indol -> L-Tryptophan + H2O | cytosol | 4.2.1.122, 4.2.1.20 | stv:V470_02090 or sjj:SPJ_1719 or stv:V470_02125 | -
rxn32242_c: Chorismate Pyruvate-Lyase (Amino-Accepting; Anthranilate-Forming) | NH3 + Chorismate -> H2O + Pyruvate + H+ + Anthranilate | cytosol | 4.1.3.27 | sor:SOR_0473 or sen:SACE_5354 or sor:SOR_0474 or bxe:Bxe_A0954 | -
rxn33299_c: Chorismate Mutase | Chorismate -> Prephenate | cytosol | 5.4.99.5 | sor:SOR_1278 | -